Threonine and Lysine Metabolism in an organism or community that the file does not name
Subsystem of ST_CH8 (SizheQiu/MetaStLbCom), a genome-scale metabolic model of an organism or community that the file does not name. It holds 12 reactions and 11 genes.
The model file names no subsystems; reactions are grouped by the subsystem or pathway that their identifiers have in BiGG, VMH, KEGG or MetaCyc, so a group may be only a fragment of its pathway.

reaction | equation | compartment | EC | gene rule | PMID
ASPK: aspartate kinase | L Aspartate + ATP ⇌ 4 Phospho L aspartate + ADP | cytoplasm | 2.7.2.4 | CH8_0429 | -
ASAD: aspartate-semialdehyde dehydrogenase | L Aspartate 4 semialdehyde + Nicotinamide adenine dinucleotide phosphate + Phosphate ⇌ 4 Phospho L aspartate + H + Nicotinamide adenine dinucleotide phosphate reduced | cytoplasm | 1.2.1.11 | CH8_1376 | -
SDPTA: succinyldiaminopimelate transaminase | 2 Oxoglutarate + N Succinyl LL 2 6 diaminoheptanedioate ⇌ L Glutamate + N Succinyl 2 L amino 6 oxoheptanedioate | cytoplasm | 2.6.1.17 | CH8_0517 | -
HSDy: homoserine dehydrogenase (NADPH) | L Homoserine + Nicotinamide adenine dinucleotide phosphate ⇌ L Aspartate 4 semialdehyde + H + Nicotinamide adenine dinucleotide phosphate reduced | cytoplasm | 1.1.1.3 | CH8_0529 | -
DHDPS: dihydrodipicolinate synthase | L Aspartate 4 semialdehyde + Pyruvate → 2 3 Dihydrodipicolinate + 2 H2O + H | cytoplasm | - | CH8_1375 | -
DHDPRy: dihydrodipicolinate reductase (NADPH) | 2 3 Dihydrodipicolinate + H + Nicotinamide adenine dinucleotide phosphate reduced → Nicotinamide adenine dinucleotide phosphate + 2 3 4 5 Tetrahydrodipicolinate | cytoplasm | 1.3.1.26 | CH8_0473 | -
THDPS: tetrahydrodipicolinate succinylase | H2O + Succinyl CoA + 2 3 4 5 Tetrahydrodipicolinate → Coenzyme A + N Succinyl 2 L amino 6 oxoheptanedioate | cytoplasm | 2.3.1.117 | CH8_1943 | -
HSK: homoserine kinase | ATP + L Homoserine → ADP + H + O Phospho L homoserine | cytoplasm | 2.7.1.39 | CH8_0530 | -
THRS: threonine synthase | H2O + O Phospho L homoserine → Phosphate + L Threonine | cytoplasm | 4.2.3.1 | CH8_1991 | -
THRA: Threonine aldolase | L Threonine ⇌ Acetaldehyde + Glycine | cytoplasm | 4.1.2.48, 4.1.2.5 | CH8_0847 | -
DAPE: diaminopimelate epimerase | LL 2 6 Diaminoheptanedioate ⇌ meso 2 6 Diaminoheptanedioate | cytoplasm | 5.1.1.7 | - | -
DAPDC: diaminopimelate decarboxylase | meso 2 6 Diaminoheptanedioate + H → CO2 + L Lysine | cytoplasm | 4.1.1.20 | CH8_0301 | -